Path2Models BMID000000142107: Purine metabolism
Organism: Mycobacterium tuberculosis KZN 605
74 reactions and 61 genes.
The model assigns no subsystems; reactions are grouped by the KEGG pathway of their KEGG reaction, so a group may be only a fragment of its pathway. Arrows are two-way because the pipeline did not curate directions.

1. ATP:pyruvate 2-O-phosphotransferase, EC 2.7.1.40
   pyruvate + ATP <=> H(+) + ADP + phosphoenolpyruvate  (intracellular)
   Genes: TBXG_002359 or TBXG_001513

2. GTP:pyruvate 2-O-phosphotransferase, EC 2.7.1.40
   H(+) + pyruvate + GTP <=> H(+) + GDP(2-) + phosphoenolpyruvate  (intracellular)
   Genes: TBXG_002359 or TBXG_001513

3. 2'-Deoxyguanosine 5'-diphosphate:oxidized-thioredoxin 2'-oxidoreductase, EC 1.17.4.1
   thioredoxin + GDP(2-) <=> thioredoxin disulfide + H2O + dGDP  (intracellular)
   Genes: TBXG_000235 or TBXG_000572 or TBXG_000908 or TBXG_000911 or TBXG_001992

4. ATP:dGMP phosphotransferase, EC 2.7.4.12, 2.7.4.8
   dGDP + ADP <=> ATP + dGMP(2-)  (intracellular)
   Genes: TBXG_002571

5. 2'-Deoxyguanosine 5'-triphosphate diphosphohydrolase, EC 3.5.4.25, 3.6.1.-, 3.6.1.19, 3.6.1.23, 3.6.1.55, 3.6.1.56
   H2O + dGTP(3-) <=> H(+) + diphosphate(3-) + dGMP(2-)  (intracellular)
   Genes: TBXG_002617 or TBXG_002946

6. 5-phosphoribosylamine:diphosphate phospho-alpha-D-ribosyltransferase (glutamate-amidating), EC 2.4.2.14
   H2O + L-glutamine zwitterion + 5-phosphoribosyl diphosphate <=> diphosphate(3-) + 5-phosphonato-D-ribosylaminium(1-) + L-glutamate  (intracellular)
   Genes: TBXG_000815

7. Xanthosine-5'-phosphate:L-glutamine amido-ligase (AMP-forming), EC 6.3.4.1, 6.3.5.2
   H2O + 5'-xanthylate(2-) + ATP + L-glutamine zwitterion <=> 2 H(+) + diphosphate(3-) + GMP(3-) + AMP + L-glutamate  (intracellular)
   Genes: TBXG_003422

8. 5'-Phosphoribosylformylglycinamide:L-glutamine amido-ligase (ADP-forming), EC 6.3.5.3
   H2O + ATP + L-glutamine zwitterion + N(2)-formyl-N(1)-(5-phospho-D-ribosyl)glycinamide(2-) <=> H(+) + 2-(Formamido)-N1-(5-prime-phosphoribosyl)acetamidine + ADP + L-glutamate + phosphate  (intracellular)
   Genes: TBXG_000796 or TBXG_000797 or TBXG_000810

9. 2-(Formamido)-N1-(5-phosphoribosyl)acetamidine cyclo-ligase (ADP-forming), EC 6.3.3.1
   H(+) + ATP + 2-(Formamido)-N1-(5-prime-phosphoribosyl)acetamidine <=> H(+) + 5-amino-1-(5-phosphonato-D-ribosyl)imidazol-3-ium + ADP + phosphate  (intracellular)
   Genes: TBXG_000816

10. 5-amino-1-(5-phospho-D-ribosyl)imidazole:carbon-dioxide ligase (ADP-forming), EC 6.3.4.18
   2 H(+) + 5-carboxylatoamino-1-(5-O-phosphonato-D-ribosyl)imidazole(3-) + ADP + phosphate <=> ATP + 5-amino-1-(5-phosphonato-D-ribosyl)imidazol-3-ium + bicarbonate  (intracellular)
   Genes: TBXG_003304

11. Xanthosine-5'-phosphate:ammonia ligase (AMP-forming), EC 6.3.4.1, 6.3.5.2
   2 H(+) + diphosphate(3-) + GMP(3-) + AMP <=> NH4(+) + 5'-xanthylate(2-) + ATP  (intracellular)
   Genes: TBXG_003422

12. Deoxyadenosine aminohydrolase, EC 3.5.4.17, 3.5.4.4
   H(+) + H2O + 2'-deoxyadenosine <=> NH4(+) + 2'-deoxyinosine  (intracellular)
   Genes: TBXG_003342

13. Deoxyinosine:orthophosphate ribosyltransferase, EC 2.4.2.1, 2.4.2.4
   hypoxanthine + 2-deoxy-alpha-D-ribose 1-phosphate(2-) <=> phosphate + 2'-deoxyinosine  (intracellular)
   Genes: TBXG_003335

14. Adenosine aminohydrolase, EC 3.5.4.4
   H(+) + H2O + adenosine <=> NH4(+) + inosine  (intracellular)
   Genes: TBXG_003342

15. inosine:phosphate alpha-D-ribosyltransferase, EC 2.4.2.1, 2.4.2.15, 2.4.2.44
   hypoxanthine + alpha-D-ribose 1-phosphate(2-) <=> inosine + phosphate  (intracellular)
   Genes: TBXG_003335

16. Inosine ribohydrolase, EC 3.2.2.1, 3.2.2.2, 3.2.2.8
   H2O + inosine <=> hypoxanthine + beta-D-ribose  (intracellular)
   Genes: TBXG_003418

17. Adenosine ribohydrolase, EC 3.2.2.1, 3.2.2.7, 3.2.2.8
   H2O + adenosine <=> adenine + beta-D-ribose  (intracellular)
   Genes: TBXG_003418 or TBXG_003335

18. Guanosine ribohydrolase, EC 3.2.2.1, 3.2.2.2, 3.2.2.8
   H2O + guanosine <=> guanine + beta-D-ribose  (intracellular)
   Genes: TBXG_003418

19. Xanthosine ribohydrolase, EC 3.2.2.1
   H2O + xanthosine <=> 9H-xanthine + beta-D-ribose  (intracellular)
   Genes: TBXG_003418

20. Xanthosine:orthophosphate ribosyltransferase, EC 2.4.2.-, 2.4.2.1
   9H-xanthine + alpha-D-ribose 1-phosphate(2-) <=> xanthosine + phosphate  (intracellular)
   Genes: TBXG_003335

21. XMP:pyrophosphate phosphoribosyltransferase, EC 2.4.2.22, 2.4.2.8
   9H-xanthine + 5-phosphoribosyl diphosphate <=> diphosphate(3-) + 5'-xanthylate(2-)  (intracellular)
   Genes: TBXG_003633

22. ATP:polynucleotide adenylyltransferase, EC 2.7.7.19, 2.7.7.48, 2.7.7.6
   ATP + A 3'-phosphopolynucleotide <=> diphosphate(3-) + A 3'-phosphopolynucleotide  (intracellular)
   Genes: TBXG_000672 or TBXG_000673 or TBXG_002570 or TBXG_003478

23. polyribonucleotide:phosphate adenylyltransferase, EC 2.7.7.8
   A 3'-phosphopolynucleotide + phosphate <=> A 3'-phosphopolynucleotide + ADP  (intracellular)
   Genes: TBXG_001180

24. polyribonucleotide:phosphate guanylyltransferase, EC 2.7.7.8
   A 3'-phosphopolynucleotide + phosphate <=> GDP(2-) + A 3'-phosphopolynucleotide  (intracellular)
   Genes: TBXG_001180

25. GTP:RNA guanylyltransferase (DNA-directed), EC 2.7.7.48, 2.7.7.6
   A 3'-phosphopolynucleotide + GTP <=> diphosphate(3-) + A 3'-phosphopolynucleotide  (intracellular)
   Genes: TBXG_000672 or TBXG_000673 or TBXG_002570 or TBXG_003478

26. Deoxyadenosine 5'-triphosphate:DNA deoxynucleotidyltransferase (DNA-directed), EC 2.7.7.7
   diphosphate(3-) + DNA <=> dATP + DNA  (intracellular)
   Genes: TBXG_000002 or TBXG_001547 or TBXG_001772 or TBXG_002347 or TBXG_002411 or TBXG_003655 or TBXG_003726 or TBXG_003736

27. ATP:dADP phosphotransferase, EC 2.7.4.6
   ATP + dADP <=> dATP + ADP  (intracellular)
   Genes: TBXG_001513 or TBXG_002359

28. dATP:pyruvate 2-O-phosphotransferase, EC 2.7.1.40
   pyruvate + dATP <=> H(+) + dADP + phosphoenolpyruvate  (intracellular)
   Genes: TBXG_002359 or TBXG_001513

29. 2'-Deoxyadenosine 5'-diphosphate:oxidized-thioredoxin 2'-oxidoreductase, EC 1.17.4.1
   thioredoxin + ADP <=> thioredoxin disulfide + H2O + dADP  (intracellular)
   Genes: TBXG_000235 or TBXG_000572 or TBXG_000908 or TBXG_000911 or TBXG_001992

30. ATP:dAMP phosphotransferase, EC 2.7.4.11, 2.7.4.3
   dADP + ADP <=> ATP + dAMP  (intracellular)
   Genes: TBXG_000740

31. dGTP:pyruvate 2-O-phosphotransferase, EC 2.7.1.40
   pyruvate + dGTP(3-) <=> H(+) + dGDP + phosphoenolpyruvate  (intracellular)
   Genes: TBXG_002359 or TBXG_001513

32. ATP:dGDP phosphotransferase, EC 2.7.4.6
   H(+) + ATP + dGDP <=> dGTP(3-) + ADP  (intracellular)
   Genes: TBXG_001513 or TBXG_002359

33. Deoxyguanosine 5'-triphosphate:DNA deoxynucleotidyltransferase (DNA-directed), EC 2.7.7.7
   diphosphate(3-) + DNA <=> dGTP(3-) + DNA  (intracellular)
   Genes: TBXG_000002 or TBXG_001547 or TBXG_001772 or TBXG_002347 or TBXG_002411 or TBXG_003655 or TBXG_003726 or TBXG_003736

34. dGTP triphosphohydrolase, EC 3.1.5.1
   H2O + dGTP(3-) <=> H(+) + triphosphate(4-) + 2'-deoxyguanosine  (intracellular)
   Genes: TBXG_001619

35. Deoxyguanosine:orthophosphate ribosyltransferase, EC 2.4.2.1, 2.4.2.4
   guanine + 2-deoxy-alpha-D-ribose 1-phosphate(2-) <=> 2'-deoxyguanosine + phosphate  (intracellular)
   Genes: TBXG_003335

36. AMP:diphosphate phospho-D-ribosyltransferase, EC 2.4.2.7, 2.4.2.8
   adenine + 5-phosphoribosyl diphosphate <=> diphosphate(3-) + AMP  (intracellular)
   Genes: TBXG_001376

37. IMP:diphosphate phospho-D-ribosyltransferase, EC 2.4.2.8
   hypoxanthine + 5-phosphoribosyl diphosphate <=> diphosphate(3-) + IMP(2-)  (intracellular)
   Genes: TBXG_003633

38. IMP:L-aspartate ligase (GDP-forming), EC 6.3.4.4
   H(+) + IMP(2-) + L-aspartate(1-) + GTP <=> 2 H(+) + GDP(2-) + N(6)-(1,2-dicarboxylatoethyl)-AMP(4-) + phosphate  (intracellular)
   Genes: TBXG_000359

39. N6-(1,2-dicarboxyethyl)AMP AMP-lyase (fumarate-forming), EC 4.3.2.2
   AMP + fumarate(2-) <=> N(6)-(1,2-dicarboxylatoethyl)-AMP(4-)  (intracellular)
   Genes: TBXG_000785

40. ATP:GMP phosphotransferase, EC 2.7.4.8
   H(+) + GMP(3-) + ATP <=> GDP(2-) + ADP  (intracellular)
   Genes: TBXG_002571

41. ATP:GDP phosphotransferase, EC 2.7.4.6, 2.7.4.8
   H(+) + GTP + ADP <=> ATP + GDP(2-)  (intracellular)
   Genes: TBXG_001513 or TBXG_002359

42. IMP:NAD+ oxidoreductase, EC 1.1.1.205
   H(+) + NADH(2-) + 5'-xanthylate(2-) <=> IMP(2-) + H2O + NAD(+)  (intracellular)
   Genes: TBXG_002133 or TBXG_003436 or TBXG_003437

43. Inosine 5'-triphosphate pyrophosphohydrolase, EC 3.6.1.-, 3.6.1.19, 3.6.1.8
   H2O + ITP(3-) <=> H(+) + diphosphate(3-) + IMP(2-)  (intracellular)
   Genes: TBXG_002617 or TBXG_002946

44. IMP 1,2-hydrolase (decyclizing), EC 2.1.2.3, 3.5.4.10
   IMP(2-) + H2O <=> 5-formamido-1-(5-phospho-D-ribosyl)imidazole-4-carboxamide(2-)  (intracellular)
   Genes: TBXG_003012

45. 10-Formyltetrahydrofolate:5'-phosphoribosyl-5-amino-4-imidazolecarboxamide formyltransferase, EC 2.1.2.3
   10-formyltetrahydrofolate(2-) + 5-amino-1-(5-phospho-D-ribosyl)imidazole-4-carboxamide(2-) <=> 5-formamido-1-(5-phospho-D-ribosyl)imidazole-4-carboxamide(2-) + (6S)-5,6,7,8-tetrahydrofolate  (intracellular)
   Genes: TBXG_003012 or TBXG_000387 or TBXG_003013

46. 5-formaminoimidazole-4-carboxamide-1-beta-D-ribofuranosyl 5'-monophosphate synthetase, EC 6.3.4.-
   ATP + 5-amino-1-(5-phospho-D-ribosyl)imidazole-4-carboxamide(2-) + formate <=> 5-formamido-1-(5-phospho-D-ribosyl)imidazole-4-carboxamide(2-) + ADP + phosphate  (intracellular)
   Genes: TBXG_003012

47. 10-Formyltetrahydrofolate:5'-phosphoribosylglycinamide formyltransferase, EC 2.1.2.2
   H(+) + N(2)-formyl-N(1)-(5-phospho-D-ribosyl)glycinamide(2-) + (6S)-5,6,7,8-tetrahydrofolate <=> 10-formyltetrahydrofolate(2-) + N(1)-(5-phospho-D-ribosyl)glycinamide(1-)  (intracellular)
   Genes: TBXG_000387 or TBXG_003013 or TBXG_003012

48. 5-Phospho-D-ribosylamine:glycine ligase (ADP-forming), EC 6.3.4.13
   H(+) + N(1)-(5-phospho-D-ribosyl)glycinamide(1-) + ADP + phosphate <=> glycine + ATP + 5-phosphonato-D-ribosylaminium(1-)  (intracellular)
   Genes: TBXG_000780

49. 5'-Inosinate phosphoribohydrolase, EC 3.2.2.12
   hypoxanthine + D-ribose 5-phosphate <=> IMP(2-) + H2O  (intracellular)
   Genes: TBXG_003633

50. GMP:diphosphate 5-phospho-alpha-D-ribosyltransferase, EC 2.4.2.22, 2.4.2.7, 2.4.2.8
   guanine + 5-phosphoribosyl diphosphate <=> diphosphate(3-) + GMP(3-)  (intracellular)
   Genes: TBXG_003633 or TBXG_001376

51. GTP diphosphohydrolase (diphosphate-forming), EC 3.5.4.25, 3.6.1.19, 3.6.1.55, 3.6.1.8, 3.6.1.9
   H2O + GTP <=> H(+) + diphosphate(3-) + GMP(3-)  (intracellular)
   Genes: TBXG_002617 or TBXG_002946

52. ATP:sulfate adenylyltransferase, EC 2.7.7.4
   H(+) + ATP + sulfate <=> diphosphate(3-) + adenosine 5'-phosphosulfate  (intracellular)
   Genes: TBXG_002675 or TBXG_002676

53. ATP:adenylylsulfate 3'-phosphotransferase, EC 2.7.1.25
   H(+) + 3'-phosphoadenosine-5'-phosphosulfate + ADP <=> adenosine 5'-phosphosulfate + ATP  (intracellular)
   Genes: TBXG_002675 or TBXG_001833

54. XTP pyrophosphohydrolase, EC 3.6.1.-, 3.6.1.19
   H(+) + diphosphate(3-) + 5'-xanthylate(2-) <=> XTP(3-) + H2O  (intracellular)
   Genes: TBXG_002617 or TBXG_002946

55. 2'-Deoxyinosine-5'-triphosphate pyrophosphohydrolase, EC 3.6.1.-, 3.6.1.19
   dITP + H2O <=> H(+) + diphosphate(3-) + dIMP  (intracellular)
   Genes: TBXG_002617 or TBXG_002946

56. 1-(5'-Phosphoribosyl)-5-amino-4-imidazolecarboxamide:pyrophosphate phosphoribosyltransferase, EC 2.4.2.7
   5-phosphoribosyl diphosphate + 5-amino-4-imidazolecarboxyamide <=> diphosphate(3-) + 5-amino-1-(5-phospho-D-ribosyl)imidazole-4-carboxamide(2-)  (intracellular)
   Genes: TBXG_001376

57. 1-(5'-Phosphoribosyl)-5-amino-4-(N-succinocarboxamide)-imidazole AMP-lyase, EC 4.3.2.2
   (2S)-2-[5-amino-1-(5-O-phosphonato-beta-D-ribosyl)imidazole-4-carboxamido]succinate <=> 5-amino-1-(5-phospho-D-ribosyl)imidazole-4-carboxamide(2-) + fumarate(2-)  (intracellular)
   Genes: TBXG_000785

58. guanosine:phosphate alpha-D-ribosyltransferase, EC 2.4.2.1, 2.4.2.15
   guanine + alpha-D-ribose 1-phosphate(2-) <=> guanosine + phosphate  (intracellular)
   Genes: TBXG_003335

59. Adenosine:phosphate alpha-D-ribosyltransferase, EC 2.4.2.1, 2.4.2.28
   adenosine + phosphate <=> adenine + alpha-D-ribose 1-phosphate(2-)  (intracellular)
   Genes: TBXG_003335 or TBXG_003418

60. Deoxyadenosine:orthophosphate ribosyltransferase, EC 2.4.2.1, 2.4.2.4
   adenine + 2-deoxy-alpha-D-ribose 1-phosphate(2-) <=> 2'-deoxyadenosine + phosphate  (intracellular)
   Genes: TBXG_003335

61. D-Ribose 1,5-phosphomutase, EC 5.4.2.2, 5.4.2.7
   alpha-D-ribose 1-phosphate(2-) <=> D-ribose 5-phosphate  (intracellular)
   Genes: TBXG_000891

62. ATP:D-ribose-5-phosphate diphosphotransferase, EC 2.7.6.1
   H(+) + AMP + 5-phosphoribosyl diphosphate <=> ATP + D-ribose 5-phosphate  (intracellular)
   Genes: TBXG_002950

63. ADP-ribose ribophosphohydrolase, EC 3.6.1.-, 3.6.1.13, 3.6.1.21, 3.6.1.53
   H2O + ADP-D-ribose <=> 2 H(+) + AMP + D-ribose 5-phosphate  (intracellular)
   Genes: TBXG_002278

64. Urea amidohydrolase, EC 3.5.1.5
   2 H(+) + urea + H2O <=> CO(2) + 2 NH4(+)  (intracellular)
   Genes: TBXG_002126 or TBXG_002127 or TBXG_002128

65. 1-(5-Phosphoribosyl)-5-amino-4-carboxyimidazole:L-aspartate ligase (ADP-forming), EC 6.3.2.6
   H(+) + (2S)-2-[5-amino-1-(5-O-phosphonato-beta-D-ribosyl)imidazole-4-carboxamido]succinate + ADP + phosphate <=> ATP + L-aspartate(1-) + 5-amino-1-(5-phosphonato-D-ribosyl)imidazole-4-carboxylate  (intracellular)
   Genes: TBXG_000788

66. 5-carboxyamino-1-(5-phospho-D-ribosyl)imidazole carboxymutase, EC 5.4.99.18
   5-amino-1-(5-phosphonato-D-ribosyl)imidazole-4-carboxylate <=> 5-carboxylatoamino-1-(5-O-phosphonato-D-ribosyl)imidazole(3-)  (intracellular)
   Genes: TBXG_003303

67. ATP:ADP phosphatransferase, EC 2.4.2.12, 2.7.4.6, 3.6.4.10
   ATP + ADP <=> ATP + ADP  (intracellular)
   Genes: TBXG_001513 or TBXG_002359

68. ATP:AMP phosphotransferase, EC 2.7.4.3
   AMP + ATP <=> 2 ADP  (intracellular)
   Genes: TBXG_000740

69. ATP:adenosine 5'-phosphotransferase, EC 2.7.1.20, 2.7.1.74
   H(+) + AMP + ADP <=> adenosine + ATP  (intracellular)
   Genes: TBXG_001761

70. Adenosine 5'-monophosphate phosphohydrolase, EC 3.1.3.1, 3.1.3.2, 3.1.3.31, 3.1.3.5, 3.1.3.6, 3.6.1.11, 3.6.1.5, 3.6.1.9
   adenosine + phosphate <=> AMP + H2O  (intracellular)
   Genes: TBXG_001761

71. ATP:IDP phosphotransferase, EC 2.7.4.6
   H(+) + ATP + IDP <=> ITP(3-) + ADP  (intracellular)
   Genes: TBXG_001513

72. guanosine 3'-diphosphate 5'-triphosphate 5'-phosphohydrolase, EC 3.6.1.11, 3.6.1.40
   2 H(+) + guanosine 3',5'-bis(diphosphate) + phosphate <=> H(+) + guanosine 3'-diphosphate 5'-triphosphate + H2O  (intracellular)
   Genes: TBXG_000498 or TBXG_002942

73. ATP:GTP 3'-diphosphotransferase, EC 2.7.6.5
   H(+) + AMP + guanosine 3'-diphosphate 5'-triphosphate <=> ATP + GTP  (intracellular)
   Genes: TBXG_001377

74. ATP:dIDP phosphotransferase, EC 2.7.4.6
   dIDP + ATP <=> dITP + ADP  (intracellular)
   Genes: TBXG_001513

Genes: TBXG_002359, TBXG_001513, TBXG_002950, TBXG_000891, TBXG_000235, TBXG_000572, TBXG_000908, TBXG_000911, TBXG_001992, TBXG_000815, TBXG_000780, TBXG_000387, TBXG_003013, TBXG_003012, TBXG_000816, TBXG_000785, TBXG_000788, TBXG_001180, TBXG_000672, TBXG_000673, TBXG_002570, TBXG_003478, TBXG_000002, TBXG_001547, TBXG_001772, TBXG_002347, TBXG_002411, TBXG_003655, TBXG_003726, TBXG_003736, TBXG_000740, TBXG_000359, TBXG_001761, TBXG_001376, TBXG_003342, TBXG_003335, TBXG_003418, TBXG_002133, TBXG_003436, TBXG_003437, TBXG_003422, TBXG_003633, TBXG_002571, TBXG_002126, TBXG_002127, TBXG_002128, TBXG_000498, TBXG_002942, TBXG_001377, TBXG_002675, TBXG_002676, TBXG_001833, TBXG_000796, TBXG_000797, TBXG_000810, TBXG_002617, TBXG_002946, TBXG_001619, TBXG_002278, TBXG_003304, TBXG_003303